SRR9206439.asm1 (Gibbons-Lab/2021_microbiome_course_data), a genome-scale metabolic model of an organism or community that the file does not name: subsystems with one or two reactions
The model file names no subsystems; reactions are grouped by the subsystem or pathway that their identifiers have in BiGG, VMH, KEGG or MetaCyc, so a group may be only a fragment of its pathway.

Alternate Carbon
1. 1,3-propanediol dehydrogenase
   H+ + L-Lactaldehyde + NADPH <-> 1,3-Propanediol + NADP+  (cytosol)
   Genes: k141_10_50

Pantothenate and CoA biosynthesis
1. 2-dehydropantoate formaldehyde-lyase (3-methyl-2-oxobutanoate-forming), EC 2.1.2.11, 4.1.2.12
   2-Dehydropantoate <-> 3-Methyl-2-oxobutanoate + Formaldehyde  (cytosol)
   Genes: k141_43_109
2. Pantoate---beta-alanine ligase, EC 6.3.2.1
   Beta-Alanine + ATP + (R)-Pantoate -> AMP + H+ + (R)-Pantothenate + Diphosphate  (cytosol)
   Genes: k141_112_151

Ubiquinone and other terpenoid-quinone biosynthesis
1. 2 succinyl 6 hydroxy 2 4 cyclohexadiene 1 carboxylate synthase, EC 2.2.1.9, 2.5.1.64, 4.1.1.71, 4.1.3.-, 4.2.99.20
   2-Oxoglutarate + H+ + Isochorismate <-> 2-Succinyl-6-hydroxy-2,4-cyclohexadiene-1-carboxylate + CO2 + Pyruvate  (cytosol)
   Genes: k141_81_21
2. R05611
   All-trans-Heptaprenyl diphosphate + Isopentenyl diphosphate -> All-trans-Octaprenyl diphosphate + Diphosphate  (cytosol)
   Genes: k141_54_6

Benzoate degradation
1. 3-oxoadipyl-CoA thiolase, EC 2.3.1.16, 2.3.1.174
   CoA + 3-Oxoadipyl-CoA -> Acetyl-CoA + Succinyl-CoA  (cytosol)
2. 4 carboxymuconolactone decarboxylase, EC 4.1.1.44
   4-Carboxymuconolactone + H+ -> 5-Oxo-4,5-dihydrofuran-2-acetate + CO2  (cytosol)
   Genes: k141_94_39

Alternate Carbon, Butanediol Metabolism
1. Acetoin dehydrogenase
   R Acetoin + CoA + NAD+ -> Acetaldehyde + Acetyl-CoA + H+ + NADH  (cytosol)
   Genes: k141_24_30 and k141_59_72

aminophosphonate metabolism
1. 2 aminoethylphosphonate pyruvate transaminase, EC 2.6.1.37
   2-Aminoethylphosphonate + Pyruvate -> Phosphonoacetaldehyde + L-Alanine + H+  (cytosol)
   Genes: k141_111_4
2. Phosphonoacetaldehyde hydrolase, EC 3.11.1.1
   Phosphonoacetaldehyde + H2O -> Acetaldehyde + Phosphate  (cytosol)
   Genes: k141_108_292

Coenzymes and prosthetic groups
1. 4 amino 5 hydroxymethyl 2 methylpyrimidine synthetase
   5-amino-1-(5-phospho-D-ribosyl)imidazole + H2O -> 4-Amino-5-hydroxymethyl-2-methylpyrimidine + Glycolaldehyde + 0.5 O2 + Phosphate  (cytosol)
   Genes: k141_43_160
2. Biotin synthase, EC 2.8.1.6
   Dethiobiotin + 2 Sulfur -> Biotin + Hydrogen sulfide  (cytosol)
   Genes: k141_94_88

Amino acid metabolism: Cysteine and Methionine metabolism
1. O-aceytlhomoserine thiol lyase
   O Acetyl L homoserine + Hydrogen sulfide -> Acetate + L-Homocysteine + H+  (cytosol)
   Genes: k141_79_22

Purine metabolism (De novo)
1. Phosphoribosylaminoimidazole carboxylase  ATP dependent
   5-amino-1-(5-phospho-D-ribosyl)imidazole + ATP + CO2 + H2O -> 5-amino-1-(5-phospho-D-ribosyl)imidazole-4-carboxylate + ADP + 2 H+ + Phosphate  (cytosol)
   Genes: k141_17_3
2. Phosphoribosylamine---glycine ligase, EC 6.3.4.13
   ATP + Glycine + 5-Phospho-beta-D-ribosylamine <-> ADP + N1-(5-Phospho-D-ribosyl)glycinamide + H+ + Phosphate  (cytosol)
   Genes: k141_54_15

IMP Biosynthesis
1. Phosphoribosylaminoimidazole carboxylase, EC 4.1.1.21
   5-amino-1-(5-phospho-D-ribosyl)imidazole + CO2 <-> 5-amino-1-(5-phospho-D-ribosyl)imidazole-4-carboxylate + H+  (cytosol)
   Genes: k141_17_3 or (k141_17_3 and k141_43_103)

Glycerolipid metabolism
1. Alcohol dehydrogenase  glycerol  NADP, EC 1.1.1.2, 1.1.1.21, 1.1.1.372, 1.1.1.72
   D-Glyceraldehyde + H+ + NADPH <-> Glycerol + NADP+  (cytosol)
   Genes: k141_2_89 or k141_94_28

beta-Alanine metabolism
1. Nalpha-(beta-alanyl)-L-histidine hydrolase IR
   L-Carnosine + H2O -> Beta-Alanine + L-Histidine  (cytosol)
   Genes: k141_46_26 or k141_71_98
2. B alanine pyruvate aminotransferase, EC 2.6.1.18
   Beta-Alanine + Pyruvate <-> L-Alanine + Malonate semialdehyde  (cytosol)
   Genes: k141_94_88

Alanine, aspartate and glutamate metabolism
1. Aspartate 4-decarboxylase, EC 4.1.1.12
   L-Aspartate + H+ -> L-Alanine + CO2  (cytosol)
   Genes: k141_43_73

Cell Envelope Biosynthesis, Cellulose Metabolism
1. Beta glucosidase  periplasmic
   Cellobiose + H2O -> 2 D-Glucose  (periplasm)
   Genes: k141_78_131

ROS Detoxification
1. Catalase, EC 1.11.1.21, 1.11.1.6
   2 Hydrogen peroxide -> 2 H2O + O2  (cytosol)
   Genes: k141_108_11
2. Superoxide dismutase, EC 1.15.1.1
   2 H+ + 2 Superoxide anion -> Hydrogen peroxide + O2  (cytosol)
   Genes: k141_43_155

Other function
1. Choline dehydrogenase  FAD dependent, EC 1.1.99.1
   Choline + FAD -> Betaine aldehyde + FADH2  (cytosol)
   Genes: k141_2_89

Alternate Carbon and Nitrogen source, D Amino acids Metabolism
1. D Amino acid dehydrogenase  D met
   FAD + H2O + D-Methionine -> 2-keto-4-methylthiobutyrate + FADH2 + Ammonium  (cytosol)

Pyrimidine Biosynthesis
1. Dihydoorotic acid dehydrogenase, EC 1.3.1.14
   NADH + Orotate + H+ -> (S)-Dihydroorotate + NAD+  (cytosol)
   Genes: k141_31_124

Alternate Carbon, Ascorbate and Aldarate Metabolism
1. 2 5 diketo D gluconate reductase
   2,5-diketo-D-gluconate + H+ + NADPH -> 2-Dehydro-D-gluconate + NADP+  (cytosol)
   Genes: k141_94_28

Pyrimidine catabolism
1. Dihydrouracil dehydrogenase (NADP), EC 1.3.1.2
   5,6-dihydrouracil + NADP+ <-> H+ + NADPH + Uracil  (cytosol)
   Genes: k141_31_124 or (k141_112_149 and k141_31_124)

Methionine Salvage
1. Enolase-phosphatase E1, EC 3.1.3.77
   2,3-diketo-5-methylthio-1-phosphopentane + H2O -> 1,2-Dihydroxy-5-(methylthio)pent-1-en-3-one + Phosphate  (cytosol)

Methane metabolism
1. Formate dehydrogenase, EC 1.2.1.2
   Formate + NAD+ -> CO2 + NADH  (cytosol)
   Genes: k141_106_125 or k141_82_139

Phosphate and sulfur
1. FMN dependent monooxygenase  taurine
   Flavin mononucleotide reduced C17H21N4O9P + O2 + Taurine -> Aminoacetaldehyde C2H5NO + FMN C17H19N4O9P + H2O + H+ + Sulfite  (cytosol)

Photosynthesis
1. Ferredoxin---NADP+ reductase, EC 1.18.1.2
   2 Reduced ferredoxin + H+ + NADP+ <-> 2 Oxidized ferredoxin + NADPH  (cytosol)
   Genes: k141_10_31
2. Mehler reaction, EC 1.6.3.2
   H+ + NADPH + 0.5 O2 -> H2O + NADP+  (cytosol)
   Genes: k141_71_12

Cholesterol metabolism
1. Farnesyltranstransferase, EC 2.5.1.29
   Farnesyl diphosphate + Isopentenyl diphosphate -> Geranylgeranyl diphosphate + Diphosphate  (cytosol)
   Genes: k141_108_225 or k141_54_6 or k141_55_20

Lysine degradation
1. GCDH
   Glutaryl-CoA mitochondria <-> Crotonoyl-CoA + CO2 + H+  (cytosol)

Glucan Metabolism
1. Glucan hydrolysis by beta-1,4- and beta-1,3 glucosidase
   Beta-1,3/1,4-glucan (Barley, n=4, Glc beta1->3,4 Glc) + 3 H2O -> 4 D-Glucose  (cytosol)
   Genes: k141_100_111 or k141_82_169 or k141_92_66
2. Glucan hydrolysis by beta-1,4- and beta-1,3 glucosidase
   Beta-1,3/1,4-glucan (Barley, n=6, Glc beta1->3,4 Glc) + 5 H2O -> 6 D-Glucose  (cytosol)
   Genes: k141_100_111 or k141_82_169 or k141_92_66

Photorespiration/Glyoxylate Degredation
1. Gylcine dehydrogenase (deamidating)
   Glyoxylate + H+ + NADH + Ammonium -> Glycine + H2O + NAD+  (cytosol)
   Genes: k141_103_43

Calvin cycle/Pentose phosphate pathway
1. Glyoxalase I; Ni-dependent, EC 4.4.1.5
   (R)-S-Lactoylglutathione <-> Reduced glutathione + Methylglyoxal  (cytosol)
   Genes: k141_103_69

Glutathione metabolism
1. Glutathione peridoxase, EC 1.11.1.9
   2 Reduced glutathione + Hydrogen peroxide -> Oxidized glutathione + 2 H2O  (cytosol)
   Genes: k141_33_137 or k141_92_53

Hydrogen production
1. Bidirectional [NiFe] Hydrogenase, EC 1.12.1.3, 1.12.1.5
   H+ + NADPH <-> Hydrogen + NADP+  (cytosol)
   Genes: k141_82_139 and k141_82_141

Nitrite metabolism
1. Hydroxylamine reductase, EC 1.7.1.10, 1.7.99.1
   2 H+ + Hydroxylamine + NADH <-> H2O + NAD+ + Ammonium  (cytosol)
   Genes: k141_43_120
2. NTRARz
   Nitrate + Reduced thioredoxin -> H2O + Nitrite + Oxidized thioredoxin  (cytosol)
   Genes: k141_92_53

Teichoic acid biosynthesis
1. Trans-hexaprenyltranstransferase, EC 2.5.1.-
   All trans Hexaprenyl diphosphate + Isopentenyl diphosphate -> All-trans-Heptaprenyl diphosphate + Diphosphate  (cytosol)
   Genes: k141_54_6

Tyrosine metabolism
1. 2-hydroxyhepta-2,4-diene-1,7-dioate isomerase
   2-Hydroxyhepta-2-4-dienedioate <-> 2-Oxohept-3-ene-1,7-dioate  (cytosol)
   Genes: k141_33_51
2. 2-oxo-hept-3-ene-1,7-dioate hydratase, EC 4.2.1.-
   2-Oxohept-3-ene-1,7-dioate + H2O -> 2,4-Dihydroxyhept-2-enedioate  (cytosol)

Sulfite metabolism
1. 3-Mercaptopyruvate:Cyanide Sulfurtransferase
   Mercaptopyruvate + Sulfite -> Pyruvate + Thiosulfate  (cytosol)

Aromatic Compounds Degradation, Toluene Pathway
1. 4-hydroxy-2-oxopentanoate aldolase(p-xylene), EC 4.1.2.n4, 4.1.3.39, 4.1.3.43
   4-Hydroxy-2-oxohexanoic acid -> Propanal + Pyruvate  (cytosol)

Citrate cycle (TCA cycle)
1. Isocitrate dehydrogenase (NAD), EC 1.1.1.286, 1.1.1.41
   Isocitrate + NAD+ <-> 2-Oxoglutarate + CO2 + NADH  (cytosol)
   Genes: k141_108_237

Fatty acid elongation
1. B-ketoacyl synthetase (palmitate, n-C16:0), EC 2.3.1.41, 2.3.1.85
   Acetyl-CoA + 20 H+ + 7 Malonyl CoA + 14 NADPH -> 7 CO2 + 8 CoA + 6 H2O + Hexadecanoate (n-C16:0) + 14 NADP+  (cytosol)
   Genes: (k141_100_57 and k141_33_3) or (k141_100_57 and k141_2_93 and k141_31_288) or (k141_100_57 and k141_2_93 and k141_31_288 and k141_33_3 and k141_80_10)

Channel-type facilitator
1. Potassium transport out via proton antiport
   H+ [extracellular space] + Potassium [cytosol] -> H+ [cytosol] + Potassium [extracellular space]
   Genes: k141_71_81
2. Cation Diffusion Facilitator (Cdf) Tcdb:2.A.4.2.3
   Zinc [extracellular space] -> Zinc [cytosol]
   Genes: k141_20_19 or k141_2_38 or k141_98_2

L-alpha-aminoadipic acid (L-AAA) biosynthesis
1. R00457
   2-Oxoglutarate + L-Lysine <-> L 2 Aminoadipate 6 semialdehyde + L-Glutamate  (cytosol)

Laminarine Metabolism
1. Laminaribiase
   H2O + Laminaribiose -> 2 D-Glucose  (cytosol)
   Genes: k141_100_111 or k141_82_169

Membrane Metabolism
1. MCBTS3
   ATP + (R)-3-Hydroxybutanoate + 2 L-Lysine + 2 NADP+ + 3.5 O2 + Octanoyl-CoA (n-C8:0CoA) + Salicylate + L-Serine -> ADP + Carboxymycobactin T (R=8 carbon, final carbon is carboxyl group) + CO2 + CoA + 5 H2O + 2 H+ + 2 NADPH + Phosphate  (cytosol)
   Genes: k141_31_288

Cofactor and Prosthetic Group Biosynthesis, Terpenoid backbone biosynthesis
1. 2-C-methyl-D-erythritol 4-phosphate cytidylyltransferase
   2-C-methyl-D-erythritol 4-phosphate + CTP + H+ -> 4-(cytidine 5'-diphospho)-2-C-methyl-D-erythritol + Diphosphate  (cytosol)
   Genes: k141_33_89

Cell Wall/Membrane/Envelope Metabolism
1. Myo-inositol 1-phosphatase
   H2O + 1D-myo-Inositol 1-phosphate -> Myo-Inositol + Phosphate  (cytosol)
   Genes: k141_8_13
2. UDP-N-acetylglucosamine 1-carboxyvinyltransferase
   Phosphoenolpyruvate + UDP-N-acetyl-D-glucosamine -> Phosphate + UDP-N-acetyl-3-O-(1-carboxyvinyl)-D-glucosamine  (cytosol)
   Genes: k141_108_46

Cofactor biosynthesis: Folate biosynthesis
1. 5, 10 methylenetetrahydrofolate reductase NADPH, EC 1.5.1.20
   2 H+ + 5,10-Methylenetetrahydrofolate + NADPH -> 5-Methyltetrahydrofolate + NADP+  (cytosol)
   Genes: k141_73_4 or k141_82_85

Respiratory chain
1. NDH 1
   3 H+ [cytosol] + Menaquinone 6 [cytosol] + NADPH [cytosol] -> 2 H+ [extracellular space] + Menaquinol 6 [cytosol] + NADP+ [cytosol]
   Genes: k141_71_74 and k141_71_75 and k141_71_77 and k141_71_81 and k141_71_83 and k141_82_140

Other
1. Ammomnium proton dissociation
   H+ + Ammonia <-> Ammonium  (cytosol)
   Genes: none (spontaneous)

Biomass and maintenance functions
1. Nucleoside-triphosphatase (ATP), EC 3.6.1.15, 3.6.1.3, 3.6.1.5, 3.6.1.8, 3.6.3.1, 3.6.3.10, 3.6.3.11, 3.6.3.12, 3.6.3.14, 3.6.3.15, 3.6.3.16, 3.6.3.17, 3.6.3.18, 3.6.3.19, 3.6.3.2, 3.6.3.20, 3.6.3.21, 3.6.3.22, 3.6.3.23, 3.6.3.24, 3.6.3.25, 3.6.3.26, 3.6.3.27, 3.6.3.28, 3.6.3.29, 3.6.3.3, 3.6.3.30, 3.6.3.31, 3.6.3.32, 3.6.3.33, 3.6.3.34, 3.6.3.35, 3.6.3.36, 3.6.3.37, 3.6.3.38, 3.6.3.39, 3.6.3.4, 3.6.3.40, 3.6.3.41, 3.6.3.42, 3.6.3.43, 3.6.3.44, 3.6.3.46, 3.6.3.47, 3.6.3.48, 3.6.3.49, 3.6.3.5, 3.6.3.50, 3.6.3.51, 3.6.3.52, 3.6.3.53, 3.6.3.54, 3.6.3.6, 3.6.3.7, 3.6.3.8, 3.6.3.9, 3.6.4.1, 3.6.4.10, 3.6.4.11, 3.6.4.12, 3.6.4.13, 3.6.4.2, 3.6.4.3, 3.6.4.4, 3.6.4.5, 3.6.4.6, 3.6.4.7, 3.6.4.8, 3.6.4.9
   ATP + H2O -> ADP + H+ + Phosphate  (cytosol)
   Genes: k141_79_108 or k141_9_29
2. ATP maintenance requirement, EC 3.6.1.15, 3.6.1.3, 3.6.1.5
   ATP + H2O -> ADP + H+ + Phosphate  (cytosol)

Aromatic Acid Breakdown
1. OPET decarboxylase
   5-Carboxy-2-oxohept-3-enedioate + H+ -> 2-Hydroxyhepta-2-4-dienedioate + CO2  (cytosol)
   Genes: k141_33_51

Gluconeogenesis
1. Pyruvate dehydrogenase (lipoamide), EC 1.2.4.1
   H+ + Lipoamide + Pyruvate -> S-Acetyldihydrolipoamide + CO2  (cytosol)
   Genes: k141_24_29
2. Pyruvate dehydrogenase (dihydrolipoamide) reversible, EC 2.3.1.12, 2.3.1.168
   S-Acetyldihydrolipoamide + CoA <-> Acetyl-CoA + Dihydrolipoamide  (cytosol)
   Genes: k141_24_29

Phenylalanine metabolism
1. Phenethylamine oxidase, EC 1.4.3.21, 1.4.3.22, 1.4.3.4, 1.4.3.6
   H2O + O2 + Phenethylamine -> Hydrogen peroxide + Ammonium + Phenylacetaldehyde  (cytosol)

Aromatic Compounds Degradation, Phenylacetyl CoA Catabolom
1. Phenethylamine pqq  oxidoreductase  deaminating
   H2O + Phenethylamine + Pyrroloquinoline-quinone -> Ammonium + Phenylacetaldehyde + Reduced pyrroloquinoline-quinone  (periplasm)

Inorganic polyphosphates metabolism
1. Polyphosphate utilization  GDP dependent
   47 GDP + Polyphosphate 50 -> 47 GTP + Inorganic triphosphate  (cytosol)
   Genes: k141_74_29
2. Polyphosphate kinase  PolyP synthesis
   47 ATP + Inorganic triphosphate <-> 47 ADP + Polyphosphate 50  (cytosol)
   Genes: k141_74_29

CoA Biosynthesis
1. 4'-Phosphopantothenate:L-cysteine ligase, EC 6.3.2.5
   D-4'-Phosphopantothenate + ATP + L-Cysteine -> N-((R)-4-Phosphopantothenoyl)-L-cysteine + AMP + H+ + Diphosphate  (cytosol)
   Genes: k141_94_7

Translation
1. Pseudouridylate synthase
   Alpha-D-Ribose 5-phosphate + Uracil -> H2O + Pseudouridine 5 phosphate  (cytosol)
   Genes: k141_55_6

Vitamin B6 metabolism
1. Pyridoxine oxidase, EC 1.1.3.12, 1.4.3.5
   O2 + Pyridoxine -> Hydrogen peroxide + Pyridoxal  (cytosol)
   Genes: k141_103_66

Pyridoxine Metabolism
1. Pyridoxal oxidase, EC 1.4.3.5
   2 Hydrogen peroxide + Pyridoxamine -> 2 H2O + Ammonium + 0.5 O2 + Pyridoxal  (cytosol)
   Genes: k141_103_66

Raffinose Metabolism
1. Raffinose hydrolyzing enzyme, EC 3.2.1.26
   H2O + Raffinose -> D-Fructose + Melibiose  (cytosol)
   Genes: k141_38_5 or k141_5_5

Glycogen and sucrose metabolism
1. Sucrose phosphate synthase, EC 2.4.1.14
   D-Fructose 6-phosphate + UDPglucose -> H+ + Sucrose 6-phosphate + UDP  (cytosol)
   Genes: k141_106_95

FUM transport
1. Succinate:fumarate antiporter
   Fumarate [extracellular space] + Succinate [cytosol] <-> Fumarate [cytosol] + Succinate [extracellular space]
   Genes: k141_37_7

Thiamin Biosynthesis
1. THZSN
   L-Cysteine + 1-deoxy-D-xylulose + L-Tyrosine -> 4-Hydroxy-benzyl alcohol + 4-Methyl-5-(2-hydroxyethyl)-thiazole + CO2 + H2O + 2 H+ + Ammonium + Pyruvate  (cytosol)
   Genes: k141_43_162

Tryptophan metabolism
1. Tryptophan transaminase, EC 2.6.1.27
   2-Oxoglutarate + L-Tryptophan <-> L-Glutamate + Indolepyruvate  (cytosol)
   Genes: k141_100_39 or k141_26_11 or k141_33_101 or k141_43_73 or k141_94_123

Aminosugar metabolism
1. UDP-N-acetyl-D-glucosamine 2-epimerase (Hydrolysis), EC 3.2.1.183, 5.1.3.14, 5.1.3.7
   H2O + UDP-N-acetyl-D-glucosamine <-> N-Acetyl-D-mannosamine + H+ + UDP  (cytosol)
   Genes: k141_106_173 or k141_106_71 or k141_108_104 or k141_36_6 or k141_51_20
2. UDP-N-acetylglucosamine 4-epimerase, EC 5.1.3.2, 5.1.3.7
   UDP-N-acetyl-D-glucosamine <-> UDP-N-acetyl-D-galactosamine  (cytosol)
   Genes: k141_106_173 or k141_97_66